One subsystem of P3_C1 (Mvgnu/glyclact), a genome-scale metabolic model of an organism or community that the file does not name: 3 reactions and 1 gene.
The model file names no subsystems; reactions are grouped by the subsystem or pathway that their identifiers have in BiGG, VMH, KEGG or MetaCyc, so a group may be only a fragment of its pathway.

- 4-Aminobutanoate + Glyoxylate -> Glycine + Succinic semialdehyde in the cytosol. A4GA, encoded by JPAIHIEJ_00038.
- 4-Aminobutanoate + Pyruvate -> L-Alanine + Succinic semialdehyde in the cytosol. A4PA, encoded by JPAIHIEJ_00038.
- H+ + Malonate semialdehyde <-> Acetaldehyde + CO2 in the cytosol. MSADC, no gene assigned.

Subsystem: Alanine, aspartate and glutamate metabolism